# Epithelial cell signaling in Helicobacter pylori infection - Campylobacter jejuni subsp. jejuni 00-2538
KEGG pathway cjeu05120
Organism: Campylobacter jejuni subsp. jejuni 00-2538 (Prokaryotes > Bacteria > Campylobacterota > Campylobacter)
The steps and any description are KEGG's general ones. This genome's genes are matched to them by orthology.
Class: Human Diseases > Infectious disease: bacterial

Two major virulence factors of H. pylori are the vacuolating cytotoxin (VacA) and the cag type-IV secretion system (T4SS) and its translocated effector protein, cytotoxin-associated antigen A (CagA). VacA binds to lipid rafts and glycosylphosphatidylinositol-anchored proteins (GPI-APs) of the target cell membrane. After insertion into the plasma membrane, VacA channels are endocytosed and eventually reach late endosomal compartments, increasing their permeability to anions with enhancement of the electrogenic vacuolar ATPase (v-ATPase) proton pump. In the presence of weak bases, osmotically active acidotropic ions will accumulate in the endosomes. This leads to water influx and vesicle swelling, an essential step in vacuole formation. In addition, it is reported that the VacA cleavage product binds to the tyrosine phosphatase receptor zeta (Ptprz) on epithelial cells and the induced signaling leads to the phosphorylation of the G protein-coupled receptor kinase-interactor 1 (Git1) and induces ulcerogenesis in mice. The other virulence factor cag T4SS mediates the translocation of the effector protein CagA, which is subsequently phosphorylated by a Src kinase. Phosphorylated CagA interacts with the protein tyrosine phosphatase SHP-2, thus stimulating its phosphatase activity. Activated SHP-2 is able to induce MAPK signalling through Ras/Raf-dependent and -independent mechanisms. Deregulation of this pathway by CagA may lead to abnormal proliferation and movement of gastric epithelial cells.

Genes
* N565_00730: protease [K08303; EC 3.4.-.-]
